Biosynthesis of cofactors - Pseudomonas brassicacearum DF41 (part 1 of 2)
KEGG pathway pbc01240
Organism: Pseudomonas brassicacearum DF41 (Prokaryotes > Bacteria > other Gammaproteobacteria > Pseudomonas)
The steps and any description are KEGG's general ones. This genome's genes are matched to them by orthology.
Class: Pathway map

Cobalamin biosynthesis, cobyrinate a,c-diamide => cobalamin (module M00122, complete in this genome):
1. Cob(II)yrinate a,c diamide => Adenosyl cobyrinate a,c diamide. 2 ATP + 2 Cob(II)yrinate a,c diamide + [Reduced NADPH---hemoprotein reductase] <=> 2 Triphosphate + 2 Adenosyl cobyrinate a,c diamide + [Oxidized NADPH---hemoprotein reductase] (R12184, EC 2.5.1.17). Catalysed by cob(I)alamin adenosyltransferase: CD58_23595; cob(I)alamin adenosyltransferase: CD58_22425.
2. Adenosyl cobyrinate a,c diamide => Adenosyl cobyrinate hexaamide. Adenosyl cobyrinate a,c diamide + 4 L-Glutamine + 4 ATP + 4 H2O <=> Adenosyl cobyrinate hexaamide + 4 L-Glutamate + 4 Orthophosphate + 4 ADP (R05225, EC 6.3.5.10). Catalysed by adenosylcobyric acid synthase: CD58_22400.
3. Adenosyl cobyrinate hexaamide => Adenosyl cobinamide. ATP + Adenosyl cobyrinate hexaamide + (R)-1-Aminopropan-2-ol <=> ADP + Orthophosphate + Adenosyl cobinamide (R07302, EC 6.3.1.10). Catalysed by cobalamin biosynthesis protein CobC: CD58_22405; adenosylcobinamide-phosphate synthase: CD58_22410.
4. Adenosyl cobinamide => Adenosyl cobinamide phosphate. Adenosyl cobinamide + ATP <=> Adenosyl cobinamide phosphate + ADP (R05221, EC 2.7.1.156). Catalysed by adenosylcobinamide kinase / adenosylcobinamide-phosphate guanylyltransferase: CD58_22395. Alternatively: Adenosyl cobinamide + GTP <=> Adenosyl cobinamide phosphate + GDP (R06558, EC 2.7.1.156). Catalysed by adenosylcobinamide kinase / adenosylcobinamide-phosphate guanylyltransferase: CD58_22395.
  Alternative to steps 3-4: Adenosyl cobyrinate hexaamide => Adenosyl cobinamide phosphate. Adenosyl cobyrinate hexaamide + D-1-Aminopropan-2-ol O-phosphate + ATP <=> Adenosyl cobinamide phosphate + ADP + Orthophosphate (R06529, EC 6.3.1.10). Catalysed by cobalamin biosynthesis protein CobC: CD58_22405; adenosylcobinamide-phosphate synthase: CD58_22410.
5. Adenosyl cobinamide phosphate => Adenosine-GDP-cobinamide. Adenosyl cobinamide phosphate + GTP <=> Adenosine-GDP-cobinamide + Diphosphate (R05222, EC 2.7.7.62). Catalysed by adenosylcobinamide kinase / adenosylcobinamide-phosphate guanylyltransferase: CD58_22395.
6. New starting compound: Dimethylbenzimidazole => N1-(5-Phospho-alpha-D-ribosyl)-5,6-dimethylbenzimidazole. Nicotinate D-ribonucleotide + Dimethylbenzimidazole <=> Nicotinate + N1-(5-Phospho-alpha-D-ribosyl)-5,6-dimethylbenzimidazole + H+ (R04148, EC 2.4.2.21). Catalysed by nicotinate-nucleotide--dimethylbenzimidazole phosphoribosyltransferase: CD58_22390.
7. N1-(5-Phospho-alpha-D-ribosyl)-5,6-dimethylbenzimidazole => alpha-Ribazole. N1-(5-Phospho-alpha-D-ribosyl)-5,6-dimethylbenzimidazole + H2O <=> alpha-Ribazole + Orthophosphate (R04594, EC 3.1.3.73). Catalysed by alpha-ribazole phosphatase: CD58_22385.
8. Adenosine-GDP-cobinamide + alpha-Ribazole => Cobamide coenzyme. Cobamide coenzyme + GMP <=> Adenosine-GDP-cobinamide + alpha-Ribazole (R05223, EC 2.7.8.26). Catalysed by adenosylcobinamide-GDP ribazoletransferase: CD58_22380.

Pimeloyl-ACP biosynthesis, BioC-BioH pathway, malonyl-ACP => pimeloyl-ACP (module M00572, complete in this genome):
1. Malonyl-[acyl-carrier protein] => Malonyl-[acp] methyl ester. S-Adenosyl-L-methionine + Malonyl-[acyl-carrier protein] <=> S-Adenosyl-L-homocysteine + Malonyl-[acp] methyl ester (R09543, EC 2.1.1.197). Catalysed by malonyl-CoA O-methyltransferase: CD58_27175.
2. Malonyl-[acp] methyl ester => 3-Ketoglutaryl-[acp] methyl ester. Malonyl-[acp] methyl ester + Malonyl-[acyl-carrier protein] <=> 3-Ketoglutaryl-[acp] methyl ester + CO2 + Acyl-carrier protein (R10115, EC 2.3.1.179, 2.3.1.41). Catalysed by 3-oxoacyl-[acyl-carrier-protein] synthase I: CD58_02250, CD58_14850, CD58_21770; 3-oxoacyl-[acyl-carrier-protein] synthase II: CD58_02235, CD58_15260, CD58_21370.
3. 3-Ketoglutaryl-[acp] methyl ester => 3-Hydroxyglutaryl-[acp] methyl ester. 3-Ketoglutaryl-[acp] methyl ester + NADPH + H+ <=> 3-Hydroxyglutaryl-[acp] methyl ester + NADP+ (R10116, EC 1.1.1.100). Catalysed by 3-oxoacyl-[acyl-carrier protein] reductase: CD58_01260, fabG (CD58_02240), CD58_02360, CD58_02365, fabG (CD58_03370), CD58_13770, CD58_17665, CD58_20950, fabG (CD58_21380), fabG (CD58_23145).
4. 3-Hydroxyglutaryl-[acp] methyl ester => Enoylglutaryl-[acp] methyl ester. 3-Hydroxyglutaryl-[acp] methyl ester <=> Enoylglutaryl-[acp] methyl ester + H2O (R10117, EC 4.2.1.59). Catalysed by 3-hydroxyacyl-[acyl-carrier-protein] dehydratase: CD58_06105.
5. Enoylglutaryl-[acp] methyl ester => Glutaryl-[acp] methyl ester. Enoylglutaryl-[acp] methyl ester + NADPH + H+ <=> Glutaryl-[acp] methyl ester + NADP+ (R10118, EC 1.3.1.10). Catalysed by enoyl-[acyl-carrier protein] reductase I: CD58_12685.
6. Glutaryl-[acp] methyl ester => 3-Ketopimeloyl-[acp] methyl ester. Glutaryl-[acp] methyl ester + Malonyl-[acyl-carrier protein] <=> 3-Ketopimeloyl-[acp] methyl ester + CO2 + Acyl-carrier protein (R10119, EC 2.3.1.179, 2.3.1.41). Catalysed by 3-oxoacyl-[acyl-carrier-protein] synthase I: CD58_02250, CD58_14850, CD58_21770; 3-oxoacyl-[acyl-carrier-protein] synthase II: CD58_02235, CD58_15260, CD58_21370.
7. 3-Ketopimeloyl-[acp] methyl ester => 3-Hydroxypimeloyl-[acp] methyl ester. 3-Ketopimeloyl-[acp] methyl ester + NADPH + H+ <=> 3-Hydroxypimeloyl-[acp] methyl ester + NADP+ (R10120, EC 1.1.1.100). Catalysed by 3-oxoacyl-[acyl-carrier protein] reductase: CD58_01260, fabG, CD58_02360, CD58_02365, CD58_13770, CD58_17665, CD58_20950.
8. 3-Hydroxypimeloyl-[acp] methyl ester => Enoylpimeloyl-[acp] methyl ester. 3-Hydroxypimeloyl-[acp] methyl ester <=> Enoylpimeloyl-[acp] methyl ester + H2O (R10121, EC 4.2.1.59). Catalysed by 3-hydroxyacyl-[acyl-carrier-protein] dehydratase: CD58_06105.
9. Enoylpimeloyl-[acp] methyl ester => Pimeloyl-[acyl-carrier protein] methyl ester. Enoylpimeloyl-[acp] methyl ester + NADPH + H+ <=> Pimeloyl-[acyl-carrier protein] methyl ester + NADP+ (R10122, EC 1.3.1.10). Catalysed by enoyl-[acyl-carrier protein] reductase I: CD58_12685.
10. Pimeloyl-[acyl-carrier protein] methyl ester => Pimeloyl-[acyl-carrier protein]. Pimeloyl-[acyl-carrier protein] methyl ester + H2O <=> Pimeloyl-[acyl-carrier protein] + Methanol (R09725, EC 3.1.1.85). Catalysed by pimeloyl-[acyl-carrier protein] methyl ester esterase: CD58_27180.

Riboflavin biosynthesis, plants and bacteria, GTP => riboflavin/FMN/FAD (module M00125, complete in this genome):
1. GTP => 2,5-Diamino-6-(5-phospho-D-ribosylamino)pyrimidin-4(3H)-one. GTP + 4 H2O <=> Formate + 2,5-Diamino-6-(5-phospho-D-ribosylamino)pyrimidin-4(3H)-one + 2 Orthophosphate (R00425, EC 3.5.4.25). Catalysed by GTP cyclohydrolase II: CD58_26360; 3,4-dihydroxy 2-butanone 4-phosphate synthase / GTP cyclohydrolase II: CD58_15705, CD58_26390.
2. 2,5-Diamino-6-(5-phospho-D-ribosylamino)pyrimidin-4(3H)-one => 5-Amino-6-(5'-phosphoribosylamino)uracil. 2,5-Diamino-6-(5-phospho-D-ribosylamino)pyrimidin-4(3H)-one + H2O <=> 5-Amino-6-(5'-phosphoribosylamino)uracil + Ammonia (R03459, EC 3.5.4.26). Catalysed by diaminohydroxyphosphoribosylaminopyrimidine deaminase / 5-amino-6-(5-phosphoribosylamino)uracil reductase: CD58_26400.
3. 5-Amino-6-(5'-phosphoribosylamino)uracil => 5-Amino-6-(5'-phospho-D-ribitylamino)uracil. 5-Amino-6-(5'-phospho-D-ribitylamino)uracil + NADP+ <=> 5-Amino-6-(5'-phosphoribosylamino)uracil + NADPH + H+ (R03458, EC 1.1.1.193). Catalysed by diaminohydroxyphosphoribosylaminopyrimidine deaminase / 5-amino-6-(5-phosphoribosylamino)uracil reductase: CD58_26400.
4. 5-Amino-6-(5'-phospho-D-ribitylamino)uracil => 5-Amino-6-(1-D-ribitylamino)uracil. 5-Amino-6-(5'-phospho-D-ribitylamino)uracil + H2O <=> 5-Amino-6-(1-D-ribitylamino)uracil + Orthophosphate (R07280, EC 3.1.3.104). Catalysed by FMN hydrolase / 5-amino-6-(5-phospho-D-ribitylamino)uracil phosphatase: CD58_28690.
5. New starting compound: D-Ribulose 5-phosphate => L-3,4-Dihydroxybutan-2-one 4-phosphate. D-Ribulose 5-phosphate <=> L-3,4-Dihydroxybutan-2-one 4-phosphate + Formate (R07281, EC 4.1.99.12). Catalysed by 3,4-dihydroxy 2-butanone 4-phosphate synthase / GTP cyclohydrolase II: CD58_15705, CD58_26390.
6. 5-Amino-6-(1-D-ribitylamino)uracil + L-3,4-Dihydroxybutan-2-one 4-phosphate => 6,7-Dimethyl-8-(D-ribityl)lumazine. 5-Amino-6-(1-D-ribitylamino)uracil + L-3,4-Dihydroxybutan-2-one 4-phosphate <=> 6,7-Dimethyl-8-(D-ribityl)lumazine + 2 H2O + Orthophosphate (R04457, EC 2.5.1.78). Catalysed by 6,7-dimethyl-8-ribityllumazine synthase: CD58_22790, ribH (CD58_26385).
7. 6,7-Dimethyl-8-(D-ribityl)lumazine => Riboflavin. 2 6,7-Dimethyl-8-(D-ribityl)lumazine <=> Riboflavin + 5-Amino-6-(1-D-ribitylamino)uracil (R00066, EC 2.5.1.9). Catalysed by riboflavin synthase: CD58_26395.
8. Riboflavin => FMN. ATP + Riboflavin <=> ADP + FMN (R00549, EC 2.7.1.26). Catalysed by riboflavin kinase / FMN adenylyltransferase: CD58_25460.
9. FMN => FAD. ATP + FMN <=> Diphosphate + FAD (R00161, EC 2.7.7.2). Catalysed by riboflavin kinase / FMN adenylyltransferase: CD58_25460.

Ubiquinone biosynthesis, prokaryotes, chorismate (+ polyprenyl-PP) => ubiquinol (module M00117, complete in this genome):
1. Chorismate <=> 4-Hydroxybenzoate. 4-Hydroxybenzoate + Pyruvate <=> Chorismate (R01302, EC 4.1.3.40). Catalysed by chorismate lyase: CD58_29290.
2. 4-Hydroxybenzoate + all-trans-Polyprenyl diphosphate => 4-Hydroxy-3-polyprenylbenzoate. all-trans-Polyprenyl diphosphate + 4-Hydroxybenzoate <=> 4-Hydroxy-3-polyprenylbenzoate + Diphosphate (R05000, EC 2.5.1.39). Catalysed by 4-hydroxybenzoate polyprenyltransferase: ubiA (CD58_29295).
3. 4-Hydroxy-3-polyprenylbenzoate => 2-Polyprenylphenol. 2-Polyprenylphenol + CO2 <=> 4-Hydroxy-3-polyprenylbenzoate (R04985, EC 4.1.1.98). Catalysed by 4-hydroxy-3-polyprenylbenzoate decarboxylase: CD58_28445; flavin prenyltransferase: CD58_26055.
4. 2-Polyprenylphenol => 2-Polyprenyl-6-hydroxyphenol. 2-Polyprenylphenol + NADPH + H+ + Oxygen <=> 2-Polyprenyl-6-hydroxyphenol + NADP+ + H2O (R08768, EC 1.14.13.240). Catalysed by 2-polyprenylphenol 6-hydroxylase: CD58_28360.
5. 2-Polyprenyl-6-hydroxyphenol => 2-Polyprenyl-6-methoxyphenol. 2-Polyprenyl-6-hydroxyphenol + S-Adenosyl-L-methionine <=> 2-Polyprenyl-6-methoxyphenol + S-Adenosyl-L-homocysteine (R08769, EC 2.1.1.222). Catalysed by 2-polyprenyl-6-hydroxyphenyl methylase / 3-demethylubiquinone-9 3-methyltransferase: CD58_08625.
6. 2-Polyprenyl-6-methoxyphenol => 2-Methoxy-6-all-trans-polyprenyl-1,4-benzoquinol. 2-Polyprenyl-6-methoxyphenol + Oxygen <=> 2-Methoxy-6-all-trans-polyprenyl-1,4-benzoquinol + H2O (R12658, EC 1.14.13.-). Catalysed by 2-octaprenyl-6-methoxyphenol hydroxylase: CD58_28365.
7. 2-Methoxy-6-all-trans-polyprenyl-1,4-benzoquinol => 5-Methoxy-2-methyl-3-(all-trans-polyprenyl)benzene-1,4-diol. S-Adenosyl-L-methionine + 2-Methoxy-6-all-trans-polyprenyl-1,4-benzoquinol <=> S-Adenosyl-L-homocysteine + 5-Methoxy-2-methyl-3-(all-trans-polyprenyl)benzene-1,4-diol (R09737, EC 2.1.1.201). Catalysed by demethylmenaquinone methyltransferase / 2-methoxy-6-polyprenyl-1,4-benzoquinol methylase: ubiE (CD58_01995).
8. 5-Methoxy-2-methyl-3-(all-trans-polyprenyl)benzene-1,4-diol => 3-Demethylubiquinol. 5-Methoxy-2-methyl-3-(all-trans-polyprenyl)benzene-1,4-diol + Reduced acceptor + Oxygen <=> 3-Demethylubiquinol + Acceptor + H2O (R12067, EC 1.14.99.60). Catalysed by 3-demethoxyubiquinol 3-hydroxylase: CD58_26855.
9. 3-Demethylubiquinol => Ubiquinol. S-Adenosyl-L-methionine + 3-Demethylubiquinol <=> S-Adenosyl-L-homocysteine + Ubiquinol (R12657, EC 2.1.1.64). Catalysed by 2-polyprenyl-6-hydroxyphenyl methylase / 3-demethylubiquinone-9 3-methyltransferase: CD58_08625.

Ubiquinone biosynthesis, O2-independent, prokaryotes, chorismate (+ polyprenyl-PP) => ubiquinol (module M00989, complete in this genome):
1. Chorismate <=> 4-Hydroxybenzoate. Reaction R01302 (CD58_29290), as in step 1 of module M00117.
2. 4-Hydroxybenzoate + all-trans-Polyprenyl diphosphate => 4-Hydroxy-3-polyprenylbenzoate. Reaction R05000 (ubiA), as in step 2 of module M00117.
3. 4-Hydroxy-3-polyprenylbenzoate => 2-Polyprenylphenol. Reaction R04985 (CD58_28445, CD58_26055), as in step 3 of module M00117.
4. 2-Polyprenylphenol => 2-Polyprenyl-6-hydroxyphenol. 2-Polyprenylphenol + Prephenate + Acceptor <=> 2-Polyprenyl-6-hydroxyphenol + Phenylpyruvate + CO2 + Reduced acceptor (R13439, EC 1.97.1.15). Catalysed by 2-(all-trans-polyprenyl)phenol 6-hydroxylase (prephenate) UbiU: CD58_13125; 2-(all-trans-polyprenyl)phenol 6-hydroxylase (prephenate) UbiV: CD58_13130.
5. 2-Polyprenyl-6-hydroxyphenol => 2-Polyprenyl-6-methoxyphenol. Reaction R08769 (CD58_08625), as in step 5 of module M00117.
6. 2-Polyprenyl-6-methoxyphenol => 2-Methoxy-6-all-trans-polyprenyl-1,4-benzoquinol. 2-Polyprenyl-6-methoxyphenol + Prephenate + Acceptor <=> 2-Methoxy-6-all-trans-polyprenyl-1,4-benzoquinol + Phenylpyruvate + CO2 + Reduced acceptor (R13440, EC 1.97.1.15). Catalysed by 2-(all-trans-polyprenyl)phenol 6-hydroxylase (prephenate) UbiU: CD58_13125; 2-(all-trans-polyprenyl)phenol 6-hydroxylase (prephenate) UbiV: CD58_13130.
7. 2-Methoxy-6-all-trans-polyprenyl-1,4-benzoquinol => 5-Methoxy-2-methyl-3-(all-trans-polyprenyl)benzene-1,4-diol. Reaction R09737 (ubiE), as in step 7 of module M00117.
8. 5-Methoxy-2-methyl-3-(all-trans-polyprenyl)benzene-1,4-diol => 3-Demethylubiquinol. 5-Methoxy-2-methyl-3-(all-trans-polyprenyl)benzene-1,4-diol + Prephenate + Acceptor <=> 3-Demethylubiquinol + Phenylpyruvate + CO2 + Reduced acceptor (R13441, EC 1.97.1.15). Catalysed by 2-(all-trans-polyprenyl)phenol 6-hydroxylase (prephenate) UbiU: CD58_13125; 2-(all-trans-polyprenyl)phenol 6-hydroxylase (prephenate) UbiV: CD58_13130.
9. 3-Demethylubiquinol => Ubiquinol. Reaction R12657 (CD58_08625), as in step 9 of module M00117.

Tetrahydrofolate biosynthesis, GTP => THF (module M00126, complete in this genome):
1. GTP => Formamidopyrimidine nucleoside triphosphate. GTP + H2O <=> Formamidopyrimidine nucleoside triphosphate (R00428, EC 3.5.4.16). Catalysed by GTP cyclohydrolase IA: CD58_04785, CD58_22045; GTP cyclohydrolase IB: CD58_29595.
2. Formamidopyrimidine nucleoside triphosphate => 2,5-Diaminopyrimidine nucleoside triphosphate. Formamidopyrimidine nucleoside triphosphate + H2O <=> 2,5-Diaminopyrimidine nucleoside triphosphate + Formate (R05046, EC 3.5.4.16). Catalysed by GTP cyclohydrolase IA: CD58_04785, CD58_22045; GTP cyclohydrolase IB: CD58_29595.
3. 2,5-Diaminopyrimidine nucleoside triphosphate <=> 2,5-Diamino-6-(5'-triphosphoryl-3',4'-trihydroxy-2'-oxopentyl)-amino-4-oxopyrimidine (R05048, EC 3.5.4.16). Catalysed by GTP cyclohydrolase IA: CD58_04785, CD58_22045; GTP cyclohydrolase IB: CD58_29595.
4. 2,5-Diamino-6-(5'-triphosphoryl-3',4'-trihydroxy-2'-oxopentyl)-amino-4-oxopyrimidine => 7,8-Dihydroneopterin 3'-triphosphate. 7,8-Dihydroneopterin 3'-triphosphate + H2O <=> 2,5-Diamino-6-(5'-triphosphoryl-3',4'-trihydroxy-2'-oxopentyl)-amino-4-oxopyrimidine (R04639, EC 3.5.4.16). Catalysed by GTP cyclohydrolase IA: CD58_04785, CD58_22045; GTP cyclohydrolase IB: CD58_29595.
5. 7,8-Dihydroneopterin 3'-triphosphate => Dihydroneopterin phosphate. Reaction R04638. No gene is listed for this step.
6. Dihydroneopterin phosphate => 7,8-Dihydroneopterin. Reaction R04621. No gene is listed for this step.
  Alternative to steps 5-6: 7,8-Dihydroneopterin 3'-triphosphate => 7,8-Dihydroneopterin. 7,8-Dihydroneopterin 3'-triphosphate + 3 H2O <=> 7,8-Dihydroneopterin + 3 Orthophosphate (R04620, EC 3.1.3.1). Catalysed by alkaline phosphatase D: CD58_02490, CD58_04320.
7. 7,8-Dihydroneopterin => 6-(Hydroxymethyl)-7,8-dihydropterin. 7,8-Dihydroneopterin <=> Glycolaldehyde + 6-(Hydroxymethyl)-7,8-dihydropterin (R03504, EC 4.1.2.25). Catalysed by 7,8-dihydroneopterin aldolase/epimerase/oxygenase: CD58_27030.
8. 6-(Hydroxymethyl)-7,8-dihydropterin => 6-Hydroxymethyl-7,8-dihydropterin diphosphate. ATP + 6-(Hydroxymethyl)-7,8-dihydropterin <=> AMP + 6-Hydroxymethyl-7,8-dihydropterin diphosphate (R03503, EC 2.7.6.3). Catalysed by 2-amino-4-hydroxy-6-hydroxymethyldihydropteridine diphosphokinase: CD58_25210, CD58_27025.
9. From the product of step 7: 6-(Hydroxymethyl)-7,8-dihydropterin => Dihydropteroate. 6-(Hydroxymethyl)-7,8-dihydropterin + 4-Aminobenzoate <=> Dihydropteroate + H2O (R03066, EC 2.5.1.15). Catalysed by dihydropteroate synthase: folP (CD58_04190).
10. From the product of step 8: 6-Hydroxymethyl-7,8-dihydropterin diphosphate => Dihydropteroate. 6-Hydroxymethyl-7,8-dihydropterin diphosphate + 4-Aminobenzoate <=> Diphosphate + Dihydropteroate (R03067, EC 2.5.1.15). Catalysed by dihydropteroate synthase: folP.
11. Dihydropteroate => Dihydrofolate. ATP + Dihydropteroate + L-Glutamate <=> ADP + Orthophosphate + Dihydrofolate (R02237, EC 6.3.2.12, 6.3.2.17). Catalysed by dihydrofolate synthase / folylpolyglutamate synthase: CD58_10150.
12. Dihydrofolate <=> Tetrahydrofolate. Tetrahydrofolate + NAD+ <=> Dihydrofolate + NADH + H+ (R00936, EC 1.5.1.3). Catalysed by dihydrofolate reductase: CD58_28145. Alternatively: Tetrahydrofolate + NADP+ <=> Dihydrofolate + NADPH + H+ (R00939, EC 1.5.1.3). Catalysed by dihydrofolate reductase: CD58_28145.

Pyridoxal phosphate biosynthesis, erythrose-4P => pyridoxal-P (module M00124, complete in this genome):
1. D-Erythrose 4-phosphate <=> 4-Phospho-D-erythronate. D-Erythrose 4-phosphate + NAD+ + H2O <=> 4-Phospho-D-erythronate + NADH + H+ (R01825, EC 1.2.1.72). Catalysed by D-erythrose 4-phosphate dehydrogenase: gapA (CD58_27660).
2. 4-Phospho-D-erythronate <=> 2-Oxo-3-hydroxy-4-phosphobutanoate. 4-Phospho-D-erythronate + NAD+ <=> 2-Oxo-3-hydroxy-4-phosphobutanoate + NADH + H+ (R04210, EC 1.1.1.290). Catalysed by erythronate-4-phosphate dehydrogenase: CD58_09650.
3. 2-Oxo-3-hydroxy-4-phosphobutanoate <=> O-Phospho-4-hydroxy-L-threonine. O-Phospho-4-hydroxy-L-threonine + 2-Oxoglutarate <=> 2-Oxo-3-hydroxy-4-phosphobutanoate + L-Glutamate (R05085, EC 2.6.1.52). Catalysed by phosphoserine aminotransferase: CD58_08645.
4. O-Phospho-4-hydroxy-L-threonine => 2-Amino-3-oxo-4-phosphonooxybutyrate. O-Phospho-4-hydroxy-L-threonine + NAD+ <=> 2-Amino-3-oxo-4-phosphonooxybutyrate + NADH + H+ (R05681, EC 1.1.1.262). Catalysed by 4-hydroxythreonine-4-phosphate dehydrogenase: CD58_26980.
5. 2-Amino-3-oxo-4-phosphonooxybutyrate => 3-Amino-2-oxopropyl phosphate. 2-Amino-3-oxo-4-phosphonooxybutyrate <=> 3-Amino-2-oxopropyl phosphate + CO2 (R07406, EC 1.1.1.262). Catalysed by 4-hydroxythreonine-4-phosphate dehydrogenase: CD58_26980.
6. 3-Amino-2-oxopropyl phosphate => Pyridoxine phosphate. 3-Amino-2-oxopropyl phosphate + 1-Deoxy-D-xylulose 5-phosphate <=> Pyridoxine phosphate + Orthophosphate + 2 H2O (R05838, EC 2.6.99.2). Catalysed by pyridoxine 5-phosphate synthase: CD58_24100.
7. Pyridoxine phosphate => Pyridoxal phosphate. Pyridoxine phosphate + Oxygen <=> Hydrogen peroxide + Pyridoxal phosphate (R00278, EC 1.4.3.5). Catalysed by pyridoxamine 5'-phosphate oxidase: CD58_06610, CD58_13110.

Pyrimidine ribonucleotide biosynthesis, UMP => UDP/UTP,CDP/CTP (module M00052, complete in this genome):
1. UMP <=> UDP. ATP + UMP <=> ADP + UDP (R00158, EC 2.7.4.22). Catalysed by uridylate kinase: CD58_06060.
2. UDP <=> UTP. ATP + UDP <=> ADP + UTP (R00156, EC 2.7.4.6). Catalysed by nucleoside-diphosphate kinase: CD58_05450.
3. UTP => CTP. ATP + UTP + Ammonia <=> ADP + Orthophosphate + CTP (R00571, EC 6.3.4.2). Catalysed by CTP synthase: pyrG (CD58_06145). Alternatively: ATP + UTP + L-Glutamine + H2O <=> ADP + Orthophosphate + CTP + L-Glutamate (R00573, EC 6.3.4.2). Catalysed by CTP synthase: pyrG.
4. CTP <=> CDP. ATP + CDP <=> ADP + CTP (R00570, EC 2.7.4.6). Catalysed by nucleoside-diphosphate kinase: CD58_05450.

NAD biosynthesis, aspartate => quinolinate => NAD (module M00115, complete in this genome):
1. L-Aspartate => Iminoaspartate. L-Aspartate + Oxygen <=> Iminoaspartate + Hydrogen peroxide (R00481, EC 1.4.3.16). Catalysed by L-aspartate oxidase: CD58_07505.
2. Iminoaspartate => Quinolinate. Quinolinate + 2 H2O + Orthophosphate <=> Iminoaspartate + Glycerone phosphate (R04292, EC 2.5.1.72). Catalysed by quinolinate synthase: CD58_23390.
3. Quinolinate => Nicotinate D-ribonucleotide. Nicotinate D-ribonucleotide + Diphosphate + CO2 <=> Quinolinate + 5-Phospho-alpha-D-ribose 1-diphosphate (R03348, EC 2.4.2.19). Catalysed by nicotinate-nucleotide pyrophosphorylase (carboxylating): CD58_04270.
4. Nicotinate D-ribonucleotide => Deamino-NAD+. ATP + Nicotinate D-ribonucleotide <=> Diphosphate + Deamino-NAD+ (R03005, EC 2.7.7.18). Catalysed by nicotinate-nucleotide adenylyltransferase: CD58_26000, CD58_29705.
5. Deamino-NAD+ => NAD+. ATP + Deamino-NAD+ + Ammonia <=> AMP + Diphosphate + NAD+ (R00189, EC 6.3.1.5). Catalysed by NAD+ synthase: nadE (CD58_02960), nadE (CD58_29690).

Pantothenate biosynthesis, valine/L-aspartate => pantothenate (module M00119, complete in this genome):
1. L-Valine <=> 3-Methyl-2-oxobutanoic acid. L-Valine + 2-Oxoglutarate <=> 3-Methyl-2-oxobutanoic acid + L-Glutamate (R01214, EC 2.6.1.42). Catalysed by branched-chain amino acid aminotransferase: CD58_12180.
2. 3-Methyl-2-oxobutanoic acid => 2-Dehydropantoate. 5,10-Methylenetetrahydrofolate + 3-Methyl-2-oxobutanoic acid + H2O <=> Tetrahydrofolate + 2-Dehydropantoate (R01226, EC 2.1.2.11). Catalysed by 3-methyl-2-oxobutanoate hydroxymethyltransferase: panB (CD58_25215).
3. 2-Dehydropantoate => (R)-Pantoate. (R)-Pantoate + NADP+ <=> 2-Dehydropantoate + NADPH + H+ (R02472, EC 1.1.1.169). Catalysed by 2-dehydropantoate 2-reductase: CD58_08945, CD58_23585.
4. New starting compound: L-Aspartate => beta-Alanine. L-Aspartate <=> beta-Alanine + CO2 (R00489, EC 4.1.1.11). Catalysed by aspartate 1-decarboxylase: CD58_25225.
5. (R)-Pantoate + beta-Alanine => Pantothenate. ATP + (R)-Pantoate + beta-Alanine <=> AMP + Diphosphate + Pantothenate (R02473, EC 6.3.2.1). Catalysed by pantoate--beta-alanine ligase: CD58_25220.

Coenzyme A biosynthesis, pantothenate => CoA (module M00120, complete in this genome):
1. Pantothenate => D-4'-Phosphopantothenate. ATP + Pantothenate <=> ADP + D-4'-Phosphopantothenate (R03018, EC 2.7.1.33). Catalysed by type III pantothenate kinase: CD58_26770.
2. D-4'-Phosphopantothenate => (R)-4'-Phosphopantothenoyl-L-cysteine. CTP + D-4'-Phosphopantothenate + L-Cysteine <=> CMP + Diphosphate + (R)-4'-Phosphopantothenoyl-L-cysteine (R04231, EC 6.3.2.5). Catalysed by phosphopantothenoylcysteine decarboxylase / phosphopantothenate---cysteine ligase: CD58_28875.
3. (R)-4'-Phosphopantothenoyl-L-cysteine => Pantetheine 4'-phosphate. (R)-4'-Phosphopantothenoyl-L-cysteine <=> Pantetheine 4'-phosphate + CO2 (R03269, EC 4.1.1.36). Catalysed by phosphopantothenoylcysteine decarboxylase / phosphopantothenate---cysteine ligase: CD58_28875.
4. Pantetheine 4'-phosphate => Dephospho-CoA. ATP + Pantetheine 4'-phosphate <=> Diphosphate + Dephospho-CoA (R03035, EC 2.7.7.3). Catalysed by pantetheine-phosphate adenylyltransferase: CD58_28085.
5. Dephospho-CoA => CoA. ATP + Dephospho-CoA <=> ADP + CoA (R00130, EC 2.7.1.24). Catalysed by dephospho-CoA kinase: CD58_25280.

Biotin biosynthesis, pimeloyl-ACP/CoA => biotin (module M00123, complete in this genome):
1. Pimeloyl-[acyl-carrier protein] => 8-Amino-7-oxononanoate. Pimeloyl-[acyl-carrier protein] + L-Alanine <=> 8-Amino-7-oxononanoate + Acyl-carrier protein + CO2 (R10124, EC 2.3.1.47). Catalysed by 8-amino-7-oxononanoate synthase: CD58_27185.
2. New starting compound: Pimeloyl-CoA => 8-Amino-7-oxononanoate. Pimeloyl-CoA + L-Alanine <=> 8-Amino-7-oxononanoate + CoA + CO2 (R03210, EC 2.3.1.47). Catalysed by 8-amino-7-oxononanoate synthase: CD58_27185.
3. 8-Amino-7-oxononanoate => 7,8-Diaminononanoate. S-Adenosyl-L-methionine + 8-Amino-7-oxononanoate <=> S-Adenosyl-4-methylthio-2-oxobutanoate + 7,8-Diaminononanoate (R03231, EC 2.6.1.62). Catalysed by adenosylmethionine---8-amino-7-oxononanoate aminotransferase: CD58_27765.
4. 7,8-Diaminononanoate => Dethiobiotin. ATP + 7,8-Diaminononanoate + CO2 <=> ADP + Orthophosphate + Dethiobiotin (R03182, EC 6.3.3.3). Catalysed by dethiobiotin synthetase: CD58_27170.
5. Dethiobiotin => Biotin. Dethiobiotin + Sulfur donor + 2 S-Adenosyl-L-methionine + 2 e- + 2 H+ <=> Biotin + 2 L-Methionine + 2 5'-Deoxyadenosine (R01078, EC 2.8.1.6). Catalysed by biotin synthase: CD58_27190.

Molybdenum cofactor biosynthesis, GTP => molybdenum cofactor (module M00880, complete in this genome):
1. GTP => (8S)-3',8-Cyclo-7,8-dihydroguanosine 5'-triphosphate. GTP + S-Adenosyl-L-methionine + Reduced acceptor <=> (8S)-3',8-Cyclo-7,8-dihydroguanosine 5'-triphosphate + 5'-Deoxyadenosine + L-Methionine + Acceptor (R09394, EC 4.1.99.22). Catalysed by GTP 3',8-cyclase: CD58_13195, CD58_21330.
2. (8S)-3',8-Cyclo-7,8-dihydroguanosine 5'-triphosphate => Precursor Z. (8S)-3',8-Cyclo-7,8-dihydroguanosine 5'-triphosphate + H2O <=> Precursor Z + Diphosphate (R11372, EC 4.6.1.17). Catalysed by cyclic pyranopterin monophosphate synthase: moaC (CD58_24280).
